Path2Models BMID000000140906: Aminoacyl-tRNA biosynthesis
Organism: Corynebacterium diphtheriae (strain CDCE 8392)
25 reactions and 49 genes.
The model assigns no subsystems; reactions are grouped by the KEGG pathway of their KEGG reaction, so a group may be only a fragment of its pathway. Arrows are two-way because the pipeline did not curate directions.

- (6S)-5,6,7,8-tetrahydrofolate + N-formylmethionyl-tRNA(fMet) <=> 10-formyltetrahydrofolate(2-) + Met-tRNA(Met) in the intracellular. 10-Formyltetrahydrofolate:L-methionyl-tRNA N-formyltransferase (EC 2.1.2.9), encoded by CDCE8392_1225. KEGG R03940.
- H(+) + diphosphate(3-) + AMP + Met-tRNA(Met) <=> ATP + L-methionine zwitterion + tRNA(Met) in the intracellular. L-Methionine:tRNAMet ligase (AMP-forming) (EC 6.1.1.10), encoded by CDCE8392_0784 or MetaCyc_GHJP_804_MONOMER. KEGG R03659.
- H(+) + ATP + L-cysteine zwitterion + tRNA(Cys) <=> diphosphate(3-) + AMP + L-cysteinyl-tRNA(Cys) in the intracellular. L-Cysteine:tRNA(Cys) ligase (AMP-forming) (EC 6.1.1.16), encoded by CDCE8392_1840 or MetaCyc_GHJP_1192_MONOMER or MetaCyc_GHJP_1894_MONOMER. KEGG R03650.
- ATP + L-glutamate + tRNA(Glu) <=> diphosphate(3-) + AMP + L-glutamyl-tRNA(Glu) in the intracellular. L-glutamate:tRNA(Glu) ligase (AMP-forming) (EC 6.1.1.17, 6.1.1.24), encoded by CDCE8392_0208 or CDCE8392_1017 or MetaCyc_GHJP_1039_MONOMER. KEGG R05578.
- H2O + ATP + L-glutamine zwitterion + L-glutamyl-tRNA(Glu) <=> 2 H(+) + ADP + L-glutamate + Gln-tRNA(Gln) + phosphate in the intracellular. Glu-tRNA(Gln):L-glutamine amido-ligase(ADP-forming) (EC 6.3.5.7), encoded by CDCE8392_0985 or CDCE8392_0986 or CDCE8392_0995 or MetaCyc_GHJP_1007_MONOMER or MetaCyc_GHJP_1008_MONOMER or MetaCyc_GHJP_1017_MONOMER. KEGG R03905.
- H(+) + diphosphate(3-) + AMP + Gln-tRNA(Gln) <=> ATP + L-glutamine zwitterion + tRNA(Gln) in the intracellular. L-Glutamine:tRNA(Gln) ligase (AMP-forming) (EC 6.1.1.18), no gene assigned. KEGG R03652.
- H2O + ATP + L-glutamine zwitterion + L-aspartyl-tRNA(Asn) <=> 2 H(+) + ADP + L-glutamate + Asn-tRNA(Asn) + phosphate in the intracellular. Asp-tRNA(Asn):L-glutamine amido-ligase (ADP-forming) (EC 6.3.5.6), encoded by CDCE8392_0985 or CDCE8392_0986 or CDCE8392_0995. KEGG R04212.
- H(+) + diphosphate(3-) + AMP + Asn-tRNA(Asn) <=> L-asparagine zwitterion + ATP + tRNA(Asn) in the intracellular. L-Asparagine:tRNA(Asn) ligase (AMP-forming) (EC 6.1.1.22), no gene assigned. KEGG R03648.
- H(+) + ATP + tRNA(Gln) + L-glutamate <=> diphosphate(3-) + AMP + L-glutamyl-tRNA(Glu) in the intracellular. L-Glutamate:tRNA(Gln) ligase (AMP-forming) (EC 6.1.1.24), encoded by MetaCyc_GHJP_1039_MONOMER. KEGG R03651.
- H(+) + diphosphate(3-) + AMP + L-isoleucyl-tRNA(Ile) <=> L-isoleucine zwitterion + ATP + tRNA(Ile) in the intracellular. L-Isoleucine:tRNA(Ile) ligase (AMP-forming) (EC 6.1.1.5), encoded by CDCE8392_1497 or MetaCyc_GHJP_1533_MONOMER. KEGG R03656.
- H(+) + diphosphate(3-) + AMP + L-histidyl-tRNA(His) <=> L-histidine zwitterion + ATP + tRNA(His) in the intracellular. L-Histidine:tRNA(His) ligase (AMP-forming) (EC 6.1.1.21), encoded by CDCE8392_1261 or MetaCyc_GHJP_1292_MONOMER. KEGG R03655.
- H(+) + diphosphate(3-) + AMP + L-phenylalanyl-tRNA(Phe) <=> ATP + tRNA(Phe) + L-phenylalanine in the intracellular. L-Phenylalanine:tRNA(Ala) ligase (AMP-forming) (EC 6.1.1.20), encoded by CDCE8392_1067 or CDCE8392_1068 or MetaCyc_GHJP_1093_MONOMER or MetaCyc_GHJP_1094_MONOMER. KEGG R03660.
- 2 H(+) + diphosphate(3-) + AMP + Arg-tRNA(Arg) <=> ATP + L-argininium(1+) + tRNA(Arg) in the intracellular. L-Arginine:tRNA(Arg) ligase (AMP-forming) (EC 6.1.1.19), encoded by CDCE8392_0940 or MetaCyc_GHJP_962_MONOMER. KEGG R03646.
- H(+) + diphosphate(3-) + AMP + glycyl-tRNA(Gly) <=> glycine + ATP + tRNA(Gly) in the intracellular. glycine:tRNA(Gly) ligase (AMP-forming) (EC 6.1.1.14), encoded by CDCE8392_1604 or MetaCyc_GHJP_1643_MONOMER. KEGG R03654.
- ATP + L-aspartate(1-) + tRNA(Asp) <=> diphosphate(3-) + AMP + L-aspartyl-tRNA(Asn) in the intracellular. L-Aspartate:tRNA(Asp) ligase (AMP-forming) (EC 6.1.1.12, 6.1.1.23), encoded by CDCE8392_1253 or MetaCyc_GHJP_1284_MONOMER. KEGG R05577.
- H(+) + diphosphate(3-) + AMP + L-seryl-tRNA(Ser) <=> ATP + L-serine + tRNA(Ser) in the intracellular. L-Serine:tRNA(Ser) ligase (AMP-forming) (EC 6.1.1.11), encoded by CDCE8392_2131 or MetaCyc_GHJP_2189_MONOMER. KEGG R03662.
- H(+) + ATP + L-serine + tRNA(Sec) <=> diphosphate(3-) + AMP + L-seryl-tRNA(Sec) in the intracellular. L-serine:tRNASec ligase (AMP-forming) (EC 6.1.1.11), encoded by CDCE8392_2131 or MetaCyc_GHJP_2189_MONOMER. KEGG R08218.
- H(+) + diphosphate(3-) + AMP + L-valyl-tRNA(Val) <=> L-valine zwitterion + ATP + tRNA(Val) in the intracellular. L-Valine:tRNAVal ligase (AMP-forming) (EC 6.1.1.9), encoded by CDCE8392_1681 or MetaCyc_GHJP_1719_MONOMER. KEGG R03665.
- H(+) + diphosphate(3-) + AMP + Ala-tRNA(Ala) <=> ATP + L-alanine zwitterion + tRNA(Ala) in the intracellular. L-Alanine:tRNA(Ala) ligase (AMP-forming) (EC 6.1.1.7), encoded by CDCE8392_1250 or MetaCyc_GHJP_1281_MONOMER. KEGG R03038.
- H(+) + ATP + L-lysinium(1+) + MNXM95609 <=> diphosphate(3-) + AMP + L-lysyl-tRNA(Lys) in the intracellular. L-Lysine:tRNALys ligase (AMP-forming) (EC 6.1.1.6), encoded by CDCE8392_1861 or CDCE8392_2047 or MetaCyc_GHJP_1915_MONOMER or MetaCyc_GHJP_2104_MONOMER. KEGG R03658.
- H(+) + diphosphate(3-) + AMP + Leu-tRNA(Leu) <=> L-leucine zwitterion + ATP + tRNA(Leu) in the intracellular. L-Leucine:tRNA(Leu) ligase (AMP-forming) (EC 6.1.1.4), encoded by CDCE8392_2210 or MetaCyc_GHJP_2271_MONOMER. KEGG R03657.
- H(+) + diphosphate(3-) + AMP + L-threonyl-tRNA(Thr) <=> L-threonine zwitterion + ATP + tRNA(Thr) in the intracellular. L-Threonine:tRNA(Thr) ligase (AMP-forming) (EC 6.1.1.3), encoded by CDCE8392_1305 or MetaCyc_GHJP_1336_MONOMER. KEGG R03663.
- H(+) + diphosphate(3-) + AMP + L-tryptophyl-tRNA(Trp) <=> ATP + tRNA(Trp) + L-tryptophan zwitterion in the intracellular. L-Tryptophan -tRNA(Trp) ligase (AMP-forming) (EC 6.1.1.2), encoded by CDCE8392_0583 or MetaCyc_GHJP_599_MONOMER. KEGG R03664.
- H(+) + diphosphate(3-) + AMP + L-tyrosyl-tRNA(Tyr) <=> ATP + L-tyrosine zwitterion + tRNA(Tyr) in the intracellular. L-Tyrosine:tRNA(Tyr) ligase (AMP-forming) (EC 6.1.1.1), encoded by CDCE8392_1078 or MetaCyc_GHJP_1104_MONOMER. KEGG R02918.
- H(+) + diphosphate(3-) + AMP + L-prolyl-tRNA(Pro) <=> L-proline + ATP + tRNA(Pro) in the intracellular. L-proline:tRNA(Pro) ligase (AMP-forming) (EC 6.1.1.15), encoded by CDCE8392_1402 or MetaCyc_GHJP_1438_MONOMER. KEGG R03661.

Genes: CDCE8392_1225, CDCE8392_0208, CDCE8392_1017, MetaCyc_GHJP_1039_MONOMER, CDCE8392_1497, MetaCyc_GHJP_1533_MONOMER, CDCE8392_1261, MetaCyc_GHJP_1292_MONOMER, CDCE8392_1067, CDCE8392_1068, MetaCyc_GHJP_1093_MONOMER, MetaCyc_GHJP_1094_MONOMER, CDCE8392_0940, MetaCyc_GHJP_962_MONOMER, CDCE8392_1840, MetaCyc_GHJP_1192_MONOMER, MetaCyc_GHJP_1894_MONOMER, CDCE8392_1604, MetaCyc_GHJP_1643_MONOMER, CDCE8392_1253, MetaCyc_GHJP_1284_MONOMER, CDCE8392_2131, MetaCyc_GHJP_2189_MONOMER, CDCE8392_0784, MetaCyc_GHJP_804_MONOMER, CDCE8392_1681, MetaCyc_GHJP_1719_MONOMER, CDCE8392_1250, MetaCyc_GHJP_1281_MONOMER, CDCE8392_1861, CDCE8392_2047, MetaCyc_GHJP_1915_MONOMER, MetaCyc_GHJP_2104_MONOMER, CDCE8392_2210, MetaCyc_GHJP_2271_MONOMER, CDCE8392_1305, MetaCyc_GHJP_1336_MONOMER, CDCE8392_0583, MetaCyc_GHJP_599_MONOMER, CDCE8392_1078, MetaCyc_GHJP_1104_MONOMER, CDCE8392_1402, MetaCyc_GHJP_1438_MONOMER, CDCE8392_0985, CDCE8392_0986, CDCE8392_0995, MetaCyc_GHJP_1007_MONOMER, MetaCyc_GHJP_1008_MONOMER, MetaCyc_GHJP_1017_MONOMER